AGORA2 Acinetobacter baumannii AB 2007 09 110 01 7: Benzoate degradation
Organism: Acinetobacter baumannii AB 2007 09 110 01 7
11 reactions and 16 genes.

- Muconolactone <-> 5-Oxo-4,5-dihydrofuran-2-acetate in the cytosol. 2-Oxo-2,5-dihydrofuran-5-acetate delta3-delat2-isomerase (EC 5.3.3.4), encoded by B748_RS0107180.
- 5-Oxo-4,5-dihydrofuran-2-acetate + Water -> 3-Oxoadipate + proton in the cytosol. 3-oxoadipate enol-lactone hydrolase (EC 3.1.1.24), encoded by B748_RS0105630 or B748_RS0106460.
- Protocatechuate + O2 -> 3-Carboxy-cis,cis-muconate + 2 proton in the cytosol. protocatechuate 3,4-dioxygenase (EC 1.13.11.3), encoded by B748_RS0106440 or B748_RS0106445.
- 2-Carboxy-2,5-dihydro-5-oxofuran-2-acetate <-> 3-Carboxy-cis,cis-muconate + proton in the cytosol. 2-Carboxy-2,5-dihydro-5-oxofuran-2-acetate lyase (decyclizing) (EC 5.5.1.2), encoded by B748_RS0106465.
- Coenzyme A + 3-Oxoadipyl-CoA -> Acetyl-CoA + Succinyl-CoA in the cytosol. 3-oxoadipyl-CoA thiolase (EC 2.3.1.174), no gene assigned.
- benzoate + proton + Nicotinamide adenine dinucleotide - reduced + O2 -> cis-1,2-dihydroxycyclohexa-3,5-diene-1-carboxylate + Nicotinamide adenine dinucleotide in the cytosol. benzoate 1,2-dioxygenase (EC 1.14.12.10), encoded by (B748_RS0107770 or B748_RS0114765) or (B748_RS0107765 or B748_RS0105585 or B748_RS0114760).
- cis-1,2-dihydroxycyclohexa-3,5-diene-1-carboxylate + Nicotinamide adenine dinucleotide -> Catechol + Carbon dioxide + proton + Nicotinamide adenine dinucleotide - reduced in the cytosol. 1,2-dihydrodihydroxybenzoate dehydrogenase (EC 1.3.1.25), encoded by B748_RS0114775.
- Catechol + O2 -> cis,cis-Muconate + proton in the cytosol. catechol 1,2-dioxygenase (EC 1.13.11.1), encoded by B748_RS0107185.
- cis,cis-Muconate + proton <-> mucolactone in the cytosol. muconate cycloisomerase (EC 5.5.1.1), encoded by B748_RS0107175.
- benzoate + proton + Nicotinamide adenine dinucleotide phosphate - reduced + O2 -> cis-1,2-dihydroxycyclohexa-3,5-diene-1-carboxylate + Nicotinamide adenine dinucleotide phosphate in the cytosol. Benzoate 1,2-dioxygenase, NADP (EC 1.14.12.10), encoded by (B748_RS0114765 or B748_RS0107770) or (B748_RS0114760 or B748_RS0107765 or B748_RS0105585).
- 2-Carboxy-2,5-dihydro-5-oxofuran-2-acetate + proton -> 5-Oxo-4,5-dihydrofuran-2-acetate + Carbon dioxide in the cytosol. 4-carboxymuconolactone decarboxylase (EC 4.1.1.44), encoded by B748_RS0116980 or B748_RS0106450.